Carbapenem biosynthesis - Corynebacterium glutamicum ATCC 21831
KEGG pathway cgj00332
Organism: Corynebacterium glutamicum ATCC 21831 (Prokaryotes > Bacteria > Actinomycetota > Corynebacterium)
The steps and any description are KEGG's general ones. This genome's genes are matched to them by orthology.
Class: Metabolism > Biosynthesis of other secondary metabolites

## Reactions
* L-Glutamate => L-Glutamyl 5-phosphate. ATP + L-Glutamate <=> ADP + L-Glutamyl 5-phosphate (R00239, EC 2.7.2.11). Catalysed by glutamate 5-kinase: AR0_11285.
* L-Glutamyl 5-phosphate => L-Glutamate 5-semialdehyde. L-Glutamate 5-semialdehyde + Orthophosphate + NADP+ <=> L-Glutamyl 5-phosphate + NADPH + H+ (R03313, EC 1.2.1.41). Catalysed by glutamate-5-semialdehyde dehydrogenase: AR0_11275.
